One subsystem of SRR9220244.asm1 (Gibbons-Lab/2021_microbiome_course_data), a genome-scale metabolic model of an organism or community that the file does not name: 53 reactions and 40 genes.
The model file names no subsystems; reactions are grouped by the subsystem or pathway that their identifiers have in BiGG, VMH, KEGG or MetaCyc, so a group may be only a fragment of its pathway.

1. 3-hydroxyacyl-[acyl-carrier-protein] dehydratase (n-C8:0), EC 2.3.1.-, 2.3.1.85, 2.3.1.86, 4.2.1.58, 4.2.1.59, 4.2.1.61
   (R)-3-Hydroxyoctanoyl-[acyl-carrier protein] => H2O + Trans-Oct-2-enoyl-[acyl-carrier protein]  (cytosol)
   Genes: k141_233_172 or k141_40_46

2. Enoyl-[acyl-carrier-protein] reductase (NADH) (n-C8:0), EC 2.3.1.-
   H+ + NADH + Trans-Oct-2-enoyl-[acyl-carrier protein] => NAD+ + Octanoyl-ACP (n-C8:0ACP)  (cytosol)
   Genes: k141_254_35

3. Fatty-acyl-ACP hydrolase, EC 3.1.2.21
   H2O + Octanoyl-ACP (n-C8:0ACP) => Acyl carrier protein + H+ + Octanoate (n-C8:0)  (cytosol)
   Genes: k141_240_11

4. Acyl-[acyl-carrier-protein] synthetase  (n-C14:1), EC 6.2.1.20
   Acyl carrier protein + ATP + Tetradecenoate (n-C14:1) => AMP + Diphosphate + Cis-tetradec-7-enoyl-[acyl-carrier protein] (n-C14:1)  (cytosol)
   Genes: k141_257_37 or (k141_233_51 and k141_257_37)

5. Fatty-acyl-ACP hydrolase, EC 3.1.2.14
   H2O + Cis-tetradec-7-enoyl-[acyl-carrier protein] (n-C14:1) => Acyl carrier protein + H+ + Tetradecenoate (n-C14:1)  (cytosol)
   Genes: k141_147_13 or k141_240_11

6. Acyl-[acyl-carrier-protein] synthetase  (n-C16:1)
   Acyl carrier protein + ATP + Hexadecenoate (n-C16:1) => AMP + Cis-hexadec-9-enoyl-[acyl-carrier protein] (n-C16:1) + Diphosphate  (cytosol)
   Genes: k141_257_37 or (k141_233_51 and k141_257_37)

7. Fatty-acyl-ACP hydrolase, EC 3.1.2.14
   H2O + Cis-hexadec-9-enoyl-[acyl-carrier protein] (n-C16:1) => Acyl carrier protein + H+ + Hexadecenoate (n-C16:1)  (cytosol)
   Genes: k141_147_13 or k141_240_11

8. Acyl-[acyl-carrier-protein] synthetase  (n-C12:0), EC 6.2.1.
   Acyl carrier protein + ATP + Dodecanoate (n-C12:0) => AMP + Dodecanoyl-ACP (n-C12:0ACP) + Diphosphate  (cytosol)
   Genes: k141_257_37 or (k141_233_51 and k141_257_37)

9. Fatty-acyl-ACP hydrolase, EC 3.1.2.21
   Dodecanoyl-ACP (n-C12:0ACP) + H2O => Acyl carrier protein + Dodecanoate (n-C12:0) + H+  (cytosol)
   Genes: k141_147_13 or k141_240_11

10. Acyl-[acyl-carrier-protein] synthetase  (n-C8:0), EC 6.2.1.
   Acyl carrier protein + ATP + Octanoate (n-C8:0) => AMP + Octanoyl-ACP (n-C8:0ACP) + Diphosphate  (cytosol)
   Genes: k141_257_37 or (k141_233_51 and k141_257_37)

11. Enoyl-[acyl-carrier-protein] reductase (NADPH) (n-C8:0), EC 2.3.1.86
   H+ + NADPH + Trans-Oct-2-enoyl-[acyl-carrier protein] => NADP+ + Octanoyl-ACP (n-C8:0ACP)  (cytosol)
   Genes: k141_254_35

12. D-alanine-D-alanine ligase (reversible), EC 6.3.2.4
   2 D-Alanine + ATP <=> ADP + D-Alanyl-D-alanine + H+ + Phosphate  (cytosol)
   Genes: k141_237_33 or k141_277_20

13. UDP-N-acetylmuramoyl-L-alanyl-D-glutamyl-meso-2,6-diaminopimeloyl-D-alanyl-D-alanine synthetase, EC 6.3.2.10
   D-Alanyl-D-alanine + ATP + UDP-N-acetylmuramoyl-L-alanyl-D-gamma-glutamyl-meso-2,6-diaminopimelate => ADP + H+ + Phosphate + UDP-N-acetylmuramoyl-L-alanyl-D-glutamyl-meso-2,6-diaminopimeloyl-D-alanyl-D-alanine  (cytosol)
   Genes: k141_277_26

14. Phospho-N-acetylmuramoyl-pentapeptide-transferase (meso-2,6-diaminopimelate), EC 2.7.8.13
   Undecaprenyl phosphate + UDP-N-acetylmuramoyl-L-alanyl-D-glutamyl-meso-2,6-diaminopimeloyl-D-alanyl-D-alanine => Undecaprenyl-diphospho-N-acetylmuramoyl-L-alanyl-D-glutamyl-meso-2,6-diaminopimeloyl-D-alanyl-D-alanine + UMP  (cytosol)
   Genes: k141_277_25

15. UDP-N-acetylglucosamine-N-acetylmuramyl-(pentapeptide)pyrophosphoryl-undecaprenol N-acetylglucosamine transferase, EC 2.4.1.227
   UDP-N-acetyl-D-glucosamine + Undecaprenyl-diphospho-N-acetylmuramoyl-L-alanyl-D-glutamyl-meso-2,6-diaminopimeloyl-D-alanyl-D-alanine => H+ + Undecaprenyl-diphospho-N-acetylmuramoyl-(N-acetylglucosamine)-L-ala-D-glu-meso-2,6-diaminopimeloyl-D-ala-D-ala + UDP  (cytosol)
   Genes: k141_277_22

16. Ethanolamine ammonia-lyase, EC 4.3.1.7
   Ethanolamine => Acetaldehyde + Ammonium  (cytosol)
   Genes: k141_258_38 or (k141_258_37 and k141_258_38)

17. Fatty-acid-CoA ligase (decanoate transport via vectoral Co-A coupling)
   ATP [cytosol] + CoA [cytosol] + Decanoate (n-C10:0) [periplasm] + H+ [periplasm] => AMP [cytosol] + Decanoyl-CoA (n-C10:0CoA) [cytosol] + H+ [cytosol] + Diphosphate [cytosol]
   Genes: k141_130_76 or k141_90_112 or k141_90_6

18. Fatty-acid-CoA thioesterase (decanoate), EC 3.1.2.2
   Decanoyl-CoA (n-C10:0CoA) + H2O => CoA + Decanoate (n-C10:0) + H+  (cytosol)
   Genes: k141_249_9

19. Fatty-acid-CoA ligase (dodecanoate transport via vectoral Co-A coupling)
   ATP [cytosol] + CoA [cytosol] + Dodecanoate (n-C12:0) [periplasm] + H+ [periplasm] => AMP [cytosol] + Dodecanoyl-CoA (n-C12:0CoA) [cytosol] + H+ [cytosol] + Diphosphate [cytosol]
   Genes: k141_130_76 or k141_90_112 or k141_90_6

20. Fatty-acid-CoA thioesterase (dodecanoate), EC 3.1.2.2
   Dodecanoyl-CoA (n-C12:0CoA) + H2O => CoA + Dodecanoate (n-C12:0) + H+  (cytosol)
   Genes: k141_249_9

21. Fatty-acid-CoA ligase (tetradecanoate transport via vectoral Co-A coupling)
   ATP [cytosol] + CoA [cytosol] + H+ [periplasm] + Tetradecanoate (n-C14:0) [periplasm] => AMP [cytosol] + H+ [cytosol] + Diphosphate [cytosol] + Tetradecanoyl-CoA (n-C14:0CoA) [cytosol]
   Genes: k141_130_76 or k141_90_112 or k141_90_6

22. Fatty-acid-CoA thioesterase (tetradecanoate), EC 3.1.2.2
   H2O + Tetradecanoyl-CoA (n-C14:0CoA) => CoA + H+ + Tetradecanoate (n-C14:0)  (cytosol)
   Genes: k141_249_9

23. Fatty-acid-CoA ligase (tetradecenoate transport via vectoral Co-A coupling)
   ATP [cytosol] + CoA [cytosol] + H+ [periplasm] + Tetradecenoate (n-C14:1) [periplasm] => AMP [cytosol] + H+ [cytosol] + Diphosphate [cytosol] + Tetradecenoyl-CoA (n-C14:1CoA) [cytosol]
   Genes: k141_130_76 or k141_90_112 or k141_90_6

24. Fatty-acid-CoA thioesterase (tetradecenoate)
   H2O + Tetradecenoyl-CoA (n-C14:1CoA) => CoA + H+ + Tetradecenoate (n-C14:1)  (cytosol)
   Genes: k141_249_9

25. Fatty-acid-CoA ligase (hexadecanoate transport via vectoral Co-A coupling)
   ATP [cytosol] + CoA [cytosol] + H+ [periplasm] + Hexadecanoate (n-C16:0) [periplasm] => AMP [cytosol] + H+ [cytosol] + Palmitoyl-CoA (n-C16:0CoA) [cytosol] + Diphosphate [cytosol]
   Genes: k141_130_76 or k141_90_112 or k141_90_6

26. Fatty-acid-CoA thioesterase (hexadecanoate), EC 3.1.2.2, 3.1.2.22
   H2O + Palmitoyl-CoA (n-C16:0CoA) => CoA + H+ + Hexadecanoate (n-C16:0)  (cytosol)
   Genes: k141_249_9

27. Fatty-acid-CoA ligase (hexadecenoate transport via vectoral Co-A coupling)
   ATP [cytosol] + CoA [cytosol] + H+ [periplasm] + Hexadecenoate (n-C16:1) [periplasm] => AMP [cytosol] + H+ [cytosol] + Hexadecenoyl-CoA (n-C16:1CoA) [cytosol] + Diphosphate [cytosol]
   Genes: k141_130_76 or k141_90_112 or k141_90_6

28. Fatty-acid-CoA thioesterase (hexadecenoate)
   H2O + Hexadecenoyl-CoA (n-C16:1CoA) => CoA + H+ + Hexadecenoate (n-C16:1)  (cytosol)
   Genes: k141_249_9

29. Fatty-acid-CoA ligase (octadecanoate transport via vectoral Co-A coupling)
   ATP [cytosol] + CoA [cytosol] + H+ [periplasm] + Octadecanoate (n-C18:0) [periplasm] => AMP [cytosol] + H+ [cytosol] + Diphosphate [cytosol] + Stearoyl-CoA (n-C18:0CoA) [cytosol]
   Genes: k141_130_76 or k141_90_112 or k141_90_6

30. Fatty-acid-CoA thioesterase (octadecanoate), EC 3.1.2.2
   H2O + Stearoyl-CoA (n-C18:0CoA) => CoA + H+ + Octadecanoate (n-C18:0)  (cytosol)
   Genes: k141_249_9

31. Fatty-acid-CoA ligase (octadecenoate transport via vectoral Co-A coupling)
   ATP [cytosol] + CoA [cytosol] + H+ [periplasm] + Octadecenoate (n-C18:1) [periplasm] => AMP [cytosol] + H+ [cytosol] + Octadecenoyl-CoA (n-C18:1CoA) [cytosol] + Diphosphate [cytosol]
   Genes: k141_130_76 or k141_90_112 or k141_90_6

32. Fatty-acid-CoA thioesterase (octadecenoate)
   H2O + Octadecenoyl-CoA (n-C18:1CoA) => CoA + H+ + Octadecenoate (n-C18:1)  (cytosol)
   Genes: k141_249_9

33. Fatty-acid-CoA ligase (hexanoate transport via vectoral Co-A coupling)
   ATP [cytosol] + CoA [cytosol] + H+ [periplasm] + Hexanoate (n-C6:0) [periplasm] => AMP [cytosol] + H+ [cytosol] + Hexanoyl-CoA (n-C6:0CoA) [cytosol] + Diphosphate [cytosol]
   Genes: k141_130_76 or k141_90_112 or k141_90_6

34. Fatty-acid-CoA thioesterase (hexanoate)
   H2O + Hexanoyl-CoA (n-C6:0CoA) => CoA + H+ + Hexanoate (n-C6:0)  (cytosol)
   Genes: k141_249_9

35. Fatty-acid-CoA ligase (octanoate transport via vectoral Co-A coupling)
   ATP [cytosol] + CoA [cytosol] + H+ [periplasm] + Octanoate (n-C8:0) [periplasm] => AMP [cytosol] + H+ [cytosol] + Octanoyl-CoA (n-C8:0CoA) [cytosol] + Diphosphate [cytosol]
   Genes: k141_130_76 or k141_90_112 or k141_90_6

36. Fatty-acid-CoA thioesterase (octanoate)
   H2O + Octanoyl-CoA (n-C8:0CoA) => CoA + H+ + Octanoate (n-C8:0)  (cytosol)
   Genes: k141_249_9

37. Glucosamine-1-phosphate N-acetyltransferase, EC 2.3.1.157, 2.3.1.4
   Acetyl-CoA + D-Glucosamine 1-phosphate => N-Acetyl-D-glucosamine 1-phosphate + CoA + H+  (cytosol)
   Genes: k141_208_17

38. UDP-N-acetylglucosamine diphosphorylase, EC 2.7.7.23
   N-Acetyl-D-glucosamine 1-phosphate + H+ + UTP => Diphosphate + UDP-N-acetyl-D-glucosamine  (cytosol)
   Genes: k141_208_17

39. UDP-N-acetylglucosamine 1-carboxyvinyltransferase, EC 2.5.1.7
   Phosphoenolpyruvate + UDP-N-acetyl-D-glucosamine => Phosphate + UDP-N-acetyl-3-O-(1-carboxyvinyl)-D-glucosamine  (cytosol)
   Genes: k141_68_34

40. UDP-N-acetylenolpyruvoylglucosamine reductase, EC 1.3.1.98
   H+ + NADPH + UDP-N-acetyl-3-O-(1-carboxyvinyl)-D-glucosamine => NADP+ + UDP-N-acetylmuramate  (cytosol)
   Genes: k141_11_1 or k141_158_46

41. UDP-N-acetylmuramoyl-L-alanine synthetase, EC 6.3.2.8
   L-Alanine + ATP + UDP-N-acetylmuramate => ADP + H+ + Phosphate + UDP-N-acetylmuramoyl-L-alanine  (cytosol)
   Genes: k141_227_19 or k141_277_21

42. UDP-N-acetylmuramoyl-L-alanyl-D-glutamate synthetase, EC 6.3.2.9
   ATP + D-Glutamate + UDP-N-acetylmuramoyl-L-alanine => ADP + H+ + Phosphate + UDP-N-acetylmuramoyl-L-alanyl-D-glutamate  (cytosol)
   Genes: k141_277_24

43. UDP-N-acetylmuramoyl-L-alanyl-D-glutamyl-meso-2,6-diaminopimelate synthetase, EC 6.3.2.13
   Meso-2,6-Diaminoheptanedioate + ATP + UDP-N-acetylmuramoyl-L-alanyl-D-glutamate => ADP + H+ + Phosphate + UDP-N-acetylmuramoyl-L-alanyl-D-gamma-glutamyl-meso-2,6-diaminopimelate  (cytosol)
   Genes: k141_277_27

44. UTP-glucose-1-phosphate uridylyltransferase (irreversible), EC 2.7.7.64, 2.7.7.9
   D-Glucose 1-phosphate + H+ + UTP => Diphosphate + UDPglucose  (cytosol)
   Genes: k141_192_54 or k141_61_3 or (k141_192_51 and k141_61_3)

45. Glutamine-fructose-6-phosphate transaminase, EC 2.6.1.16
   D-Fructose 6-phosphate + L-Glutamine => D-Glucosamine 6-phosphate + L-Glutamate  (cytosol)
   Genes: k141_208_18

46. Phosphoglucosamine mutase, EC 5.4.2.10
   D-Glucosamine 1-phosphate <=> D-Glucosamine 6-phosphate  (cytosol)
   Genes: k141_68_47

47. Glutamate racemase, EC 5.1.1.3
   D-Glutamate <=> L-Glutamate  (cytosol)
   Genes: k141_3_74

48. Myo-inositol 1-phosphatase, EC 3.1.3.25
   H2O + 1D-myo-Inositol 1-phosphate => Myo-Inositol + Phosphate  (cytosol)
   Genes: k141_268_12 or k141_29_18

49. Undecaprenyl-diphosphatase
   H2O + Undecaprenyl diphosphate => H+ + Phosphate + Undecaprenyl phosphate  (cytosol)
   Genes: k141_197_35 or k141_254_24 or k141_60_22

50. Undecaprenyl-diphosphatase (periplasm)
   H2O + Undecaprenyl diphosphate => H+ + Phosphate + Undecaprenyl phosphate  (extracellular space)
   Genes: k141_60_22

51. GDP-mannose mannosyl hydrolase
   GDP-D-mannose + H2O => GDP + H+ + D-Mannose  (cytosol)
   Genes: k141_192_42

52. GDP-mannose phyrophosphatase, EC 3.6.1.-, 3.6.1.21
   GDP-D-mannose + H2O => GMP + 2 H+ + D-Mannose 1-phosphate  (cytosol)
   Genes: k141_132_8

53. Mannose-1-phosphate guanylyltransferase (GDP), EC 2.7.7.22
   GDP + H+ + D-Mannose 1-phosphate => GDP-D-mannose + Phosphate  (cytosol)
   Genes: k141_192_44 or k141_192_54

Genes: k141_233_172, k141_40_46, k141_257_37, k141_233_51, k141_237_33, k141_277_20, k141_254_35, k141_258_38, k141_258_37, k141_147_13, k141_240_11, k141_249_9, k141_130_76, k141_90_112, k141_90_6, k141_208_17, k141_192_54, k141_61_3, k141_192_51, k141_192_42, k141_132_8, k141_208_18, k141_3_74, k141_192_44, k141_268_12, k141_29_18, k141_277_25, k141_68_47, k141_277_27, k141_68_34, k141_277_22, k141_277_24, k141_227_19, k141_277_21, k141_11_1, k141_158_46, k141_197_35, k141_254_24, k141_60_22, k141_277_26

Subsystem: Cell Envelope Biosynthesis